Organism: Ureibacillus thermosphaericus str. Thermo-BF
Category: Metabolite Pathway / Metabolic
Propagated by homology from SMP0002107

Summary:
ADP-L-glycero-β-D-manno-heptose is a precursor for the inner core lipopolysaccharide (LPS), which is the outer membrane of Gram-negative bacteria. LPS is consisted of lipid A, a core oligosaccharide, and an O-specific polysaccharide (O antigen). This biosynthesis pathway starts with catalyzation of D-sedoheptulose 7-phosphate that produced from pentose phosphate pathway to form D-glycero-D-manno-heptose 7-phosphate by lysophospholipid acyltransferase. D-glycero-D-manno-heptose 7-phosphate later undergoes catalyze to form D-glycero-β-D-manno-heptose 1,7-bisphosphate by fused heptose 7-phosphate kinase (also known as heptose 1-phosphate adenyltransferase) that powered by ATP. D-glycero-β-D-manno-heptose 1,7-bisphosphate will go through hydrolysis by D,D-heptose 1,7-bisphosphate phosphatase to form D-glycero-β-D-manno-heptose 1-phosphate and a phosphate. D-glycero-β-D-manno-heptose 1-phosphate will form ADP-D-Glycero-D-manno-heptose and diphosphate, and eventually ADP-D-Glycero-D-manno-heptose will be biotransformed to ADP-L-glycero-β-D-manno-heptose as the end product of this pathway by ADP-L-glycero-D-mannoheptose-6-epimerase.

Pathway: ADP-L-glycero-beta-D-manno-heptose Biosynthesis (SMP0489589)